# Methane metabolism - Cedecea neteri ND14a
KEGG pathway cen00680
Organism: Cedecea neteri ND14a (Prokaryotes > Bacteria > Enterobacteria > Cedecea)
Projected from a reference pathway through KEGG orthologs, so not all of it need apply to this organism.
Class: Metabolism > Energy metabolism

Methane is metabolized principally by methanotrophs and methanogens in the global carbon cycle. Methanotrophs consume methane as the only source of carbon, while methanogens produce methane as a metabolic byproduct. Methylotrophs, which are microorganisms that can obtain energy for growth by oxidizing one-carbon compounds, such as methanol and methane, are situated between methanotrophs and methanogens. Methanogens can obtain energy for growth by converting a limited number of substrates to methane under anaerobic conditions. Three types of methanogenic pathways are known: CO2 to methane, methanol to methane, and acetate to methane. Methanogens use 2-mercaptoethanesulfonate (CoM; coenzyme M) as the terminal methyl carrier in methanogenesis and have four enzymes for CoM biosynthesis. Coenzyme B-Coenzyme M heterodisulfide reductase (Hdr), requiring for the final reaction steps of methanogenic pathway, is divided into two types: cytoplasmic HdrABC in most methanogens and membrane-bound HdrED in Methanosarcina species. In methanotrophs and methyltrophs methane is oxidized to form formaldehyde, which is at the diverging point for further oxidation to CO2 for energy source and assimilation for biosynthesis. There are three pathways that convert formaldehyde to C2 or C3 compounds: serine pathway, ribulose monophosphate pathway, and xylulose monophosphate pathway. The first two pathways are found in prokaryotes and the third is found in yeast. As a special case of methylotrophs, various amines can be used as carbon sources in trimethylamine metabolism.

Serine biosynthesis, glycerate-3P => serine (module M00020, complete in this genome)
1) 3-Phospho-D-glycerate => 3-Phosphonooxypyruvate. 3-Phospho-D-glycerate + NAD+ <=> 3-Phosphonooxypyruvate + NADH + H+ (R01513, EC 1.1.1.95). Catalysed by D-3-phosphoglycerate dehydrogenase / 2-oxoglutarate reductase: LH86_01735.
2) 3-Phosphonooxypyruvate => O-Phospho-L-serine. O-Phospho-L-serine + 2-Oxoglutarate <=> 3-Phosphonooxypyruvate + L-Glutamate (R04173, EC 2.6.1.52). Catalysed by phosphoserine aminotransferase: LH86_12150.
3) O-Phospho-L-serine => L-Serine. O-Phospho-L-serine + H2O <=> L-Serine + Orthophosphate (R00582, EC 3.1.3.3). Catalysed by phosphoserine phosphatase: serB (LH86_08595).

Formaldehyde assimilation, xylulose monophosphate pathway (module M00344, partly present)
1) Formaldehyde => Glycerone. Reaction R01440. No gene is listed for this step.
2) Glycerone => Glycerone phosphate. Reaction R01011. No gene is listed for this step.
3) Glycerone phosphate <=> D-Fructose 1,6-bisphosphate. D-Fructose 1,6-bisphosphate <=> Glycerone phosphate + D-Glyceraldehyde 3-phosphate (R01068, EC 4.1.2.13). Catalysed by fructose-bisphosphate aldolase, class II: LH86_01790; fructose-bisphosphate aldolase, class I: LH86_19450.
4) D-Fructose 1,6-bisphosphate => D-Fructose 6-phosphate. D-Fructose 1,6-bisphosphate + H2O <=> D-Fructose 6-phosphate + Orthophosphate (R00762, EC 3.1.3.11). Catalysed by fructose-1,6-bisphosphatase II: LH86_05675; fructose-1,6-bisphosphatase I: LH86_07760.

Further reactions
Glycine => L-Serine. 5,10-Methylenetetrahydrofolate + Glycine + H2O <=> Tetrahydrofolate + L-Serine (R00945, EC 2.1.2.1). Catalysed by glycine hydroxymethyltransferase: LH86_21855.
2-Phospho-D-glycerate <=> Phosphoenolpyruvate. 2-Phospho-D-glycerate <=> Phosphoenolpyruvate + H2O (R00658, EC 4.2.1.11). Catalysed by enolase 1/2/3: eno (LH86_01130), LH86_17285.
Phosphoenolpyruvate => Oxaloacetate. Orthophosphate + Oxaloacetate <=> H2O + Phosphoenolpyruvate + CO2 (R00345, EC 4.1.1.31). Catalysed by phosphoenolpyruvate carboxylase: LH86_05760.
Oxaloacetate => (S)-Malate. (S)-Malate + NAD+ <=> Oxaloacetate + NADH + H+ (R00342, EC 1.1.1.37). Catalysed by malate dehydrogenase: LH86_03030.
Acetate <=> Acetyl phosphate. ATP + Acetate <=> ADP + Acetyl phosphate (R00315, EC 2.7.2.1). Catalysed by acetate kinase: LH86_20240.
Acetyl phosphate <=> Acetyl-CoA. Acetyl-CoA + Orthophosphate <=> CoA + Acetyl phosphate (R00230, EC 2.3.1.8). Catalysed by phosphate acetyltransferase: LH86_20245.
Acetate <=> Acetyl-CoA. ATP + Acetate + CoA <=> AMP + Diphosphate + Acetyl-CoA (R00235, EC 6.2.1.1). Catalysed by acetyl-CoA synthetase: LH86_06830.
(2R)-3-Sulfolactate => 3-Sulfopyruvate. (2R)-3-Sulfolactate + NAD+ <=> 3-Sulfopyruvate + NADH + H+ (R07136, EC 1.1.1.37). Catalysed by malate dehydrogenase: LH86_03030.
D-Fructose 6-phosphate => D-Fructose 1,6-bisphosphate. ATP + D-Fructose 6-phosphate <=> ADP + D-Fructose 1,6-bisphosphate (R00756, EC 2.7.1.11). Catalysed by 6-phosphofructokinase 1: LH86_05635; 6-phosphofructokinase 2: LH86_13790.
L-Serine => 5,10-Methylenetetrahydromethanopterin. L-Serine + 5,6,7,8-Tetrahydromethanopterin <=> 5,10-Methylenetetrahydromethanopterin + Glycine + H2O (R09099, EC 2.1.2.1). Catalysed by glycine hydroxymethyltransferase: LH86_21855.
2-Phospho-D-glycerate <=> 3-Phospho-D-glycerate (R01518, EC 5.4.2.11, 5.4.2.12). Catalysed by 2,3-bisphosphoglycerate-dependent phosphoglycerate mutase: gpmA (LH86_11230); 2,3-bisphosphoglycerate-independent phosphoglycerate mutase: LH86_05580; 2,3-bisphosphoglycerate-dependent phosphoglycerate mutase: LH86_08630.
Formate => CO2. Formate + NAD+ <=> H+ + CO2 + NADH (R00519, EC 1.17.1.9). Catalysed by formate dehydrogenase major subunit: LH86_04360, LH86_04365; formate dehydrogenase iron-sulfur subunit: LH86_04370; formate dehydrogenase subunit gamma: LH86_04375.
CO2 => Formate. CO2 + Hydrogen <=> Formate (R12754, EC 1.17.98.5). Catalysed by formate dehydrogenase (hydrogenase) / hydrogen-dependent carbon dioxide reductase: LH86_06840, LH86_06845, LH86_05005.
Pyruvate => Phosphoenolpyruvate. ATP + Pyruvate + H2O <=> AMP + Phosphoenolpyruvate + Orthophosphate (R00199, EC 2.7.9.2). Catalysed by pyruvate, water dikinase: LH86_13920.
S-(Hydroxymethyl)glutathione => S-Formylglutathione. S-(Hydroxymethyl)glutathione + NAD+ <=> S-Formylglutathione + NADH + H+ (R06983, EC 1.1.1.284). Catalysed by S-(hydroxymethyl)glutathione dehydrogenase / alcohol dehydrogenase: LH86_15205.
S-Formylglutathione => Formate. S-Formylglutathione + H2O <=> Formate + Glutathione (R00527, EC 3.1.2.12). Catalysed by S-formylglutathione hydrolase: LH86_19770.
5,6,7,8-Tetrahydromethanopterin + Formaldehyde => 5,10-Methylenetetrahydromethanopterin. 5,6,7,8-Tetrahydromethanopterin + Formaldehyde <=> 5,10-Methylenetetrahydromethanopterin + H2O (R08058, EC 4.2.1.147). Catalysed by 5,6,7,8-tetrahydromethanopterin hydro-lyase: LH86_01435.

Modules complete in this genome
Serine biosynthesis, glycerate-3P => serine (M00020)
